Metabolic pathways - Vibrio mimicus (part 5 of 8)
KEGG pathway vmi01100
Organism: Vibrio mimicus (Prokaryotes > Bacteria > other Gammaproteobacteria > Vibrio)
The steps and any description are KEGG's general ones. This genome's genes are matched to them by orthology.

Pimeloyl-ACP biosynthesis, BioC-BioH pathway, malonyl-ACP => pimeloyl-ACP (module M00572, partly present):
6. Glutaryl-[acp] methyl ester <=> 3-Ketopimeloyl-[acp] methyl ester. Glutaryl-[acp] methyl ester + Malonyl-[acyl-carrier protein] <=> 3-Ketopimeloyl-[acp] methyl ester + CO2 + Acyl-carrier protein (R10119, EC 2.3.1.179, 2.3.1.41). Catalysed by 3-oxoacyl-[acyl-carrier-protein] synthase I: AL543_19845; 3-oxoacyl-[acyl-carrier-protein] synthase II: AL543_19370.
7. 3-Ketopimeloyl-[acp] methyl ester <=> 3-Hydroxypimeloyl-[acp] methyl ester. 3-Ketopimeloyl-[acp] methyl ester + NADPH + H+ <=> 3-Hydroxypimeloyl-[acp] methyl ester + NADP+ (R10120, EC 1.1.1.100). Catalysed by 3-oxoacyl-[acyl-carrier protein] reductase: fabG.
8. 3-Hydroxypimeloyl-[acp] methyl ester <=> Enoylpimeloyl-[acp] methyl ester. 3-Hydroxypimeloyl-[acp] methyl ester <=> Enoylpimeloyl-[acp] methyl ester + H2O (R10121, EC 4.2.1.59). Catalysed by 3-hydroxyacyl-[acyl-carrier-protein] dehydratase: fabZ.
9. Enoylpimeloyl-[acp] methyl ester <=> Pimeloyl-[acyl-carrier protein] methyl ester. Reaction R10122. No gene is listed for this step.
10. Pimeloyl-[acyl-carrier protein] methyl ester <=> Pimeloyl-[acyl-carrier protein]. Pimeloyl-[acyl-carrier protein] methyl ester + H2O <=> Pimeloyl-[acyl-carrier protein] + Methanol (R09725, EC 3.1.1.85). Catalysed by pimeloyl-[acyl-carrier protein] methyl ester esterase: bioH (AL543_08435).

Formaldehyde assimilation, serine pathway (module M00346, partly present):
1. Glycine <=> L-Serine. Reaction R00945 (glyA), as in step 1 of module M00140.
2. L-Serine <=> Hydroxypyruvate. L-Serine + Glyoxylate <=> Hydroxypyruvate + Glycine (R00588, EC 2.6.1.45). Catalysed by alanine-glyoxylate transaminase / serine-glyoxylate transaminase / serine-pyruvate transaminase: AL543_11105.
3. Hydroxypyruvate <=> D-Glycerate. D-Glycerate + NAD+ <=> Hydroxypyruvate + NADH + H+ (R01388, EC 1.1.1.29). Catalysed by glycerate dehydrogenase: AL543_07395.
4. D-Glycerate <=> 2-Phospho-D-glycerate. D-Glycerate + ATP <=> 2-Phospho-D-glycerate + ADP (R08572, EC 2.7.1.165). Catalysed by glycerate 2-kinase: AL543_00395.
5. 2-Phospho-D-glycerate <=> Phosphoenolpyruvate. Reaction R00658 (AL543_07050), as in step 2 of module M00003.
6. Phosphoenolpyruvate <=> Oxaloacetate. Reaction R00345 (AL543_08085), as in step 3 of module M00173.
7. Oxaloacetate <=> (S)-Malate. Reaction R00342 (AL543_11355), as in step 10 of module M00009.
8. (S)-Malate <=> L-Malyl-CoA. Reaction R01256. No gene is listed for this step.
9. L-Malyl-CoA <=> Glyoxylate. Reaction R00473. No gene is listed for this step.
10. Glyoxylate <=> Glycine. Reaction R00588 (AL543_11105), as in step 2 of module M00346.

Photorespiration (module M00532, partly present):
1. D-Ribulose 1,5-bisphosphate <=> 2-Phosphoglycolate + 3-Phospho-D-glycerate. Reaction R03140. No gene is listed for this step.
2. 2-Phosphoglycolate <=> Glycolate. 2-Phosphoglycolate + H2O <=> Glycolate + Orthophosphate (R01334, EC 3.1.3.18). Catalysed by phosphoglycolate phosphatase: AL543_07980.
3. Glycolate + Oxygen <=> Glyoxylate + Hydrogen peroxide. Reaction R00475. No gene is listed for this step.
4. Hydrogen peroxide => Oxygen. 2 Hydrogen peroxide <=> Oxygen + 2 H2O (R00009, EC 1.11.1.6). Catalysed by catalase: AL543_17200.
5. From the product of step 3: Glyoxylate + L-Glutamate <=> 2-Oxoglutarate + Glycine. Glycine + 2-Oxoglutarate <=> Glyoxylate + L-Glutamate (R00372, EC 2.6.1.44). Catalysed by alanine-glyoxylate transaminase / serine-glyoxylate transaminase / serine-pyruvate transaminase: AL543_11105.
- Alternative to step 5: Glyoxylate <=> Glycine. L-Alanine + Glyoxylate <=> Pyruvate + Glycine (R00369, EC 2.6.1.44). Catalysed by alanine-glyoxylate transaminase / serine-glyoxylate transaminase / serine-pyruvate transaminase: AL543_11105.
6. Glycine <=> L-Serine. Reaction R00945 (glyA), as in step 1 of module M00140.
7. L-Serine + Glyoxylate <=> Hydroxypyruvate + Glycine. Reaction R00588 (AL543_11105), as in step 2 of module M00346.
8. Hydroxypyruvate <=> D-Glycerate. Reaction R01388 (AL543_07395), as in step 3 of module M00346.
9. D-Glycerate <=> 3-Phospho-D-glycerate. Reaction R01514. No gene is listed for this step.
10. From the product of step 7: Glycine <=> Ammonia. Reaction R01221 (gcvP, lpdA, AL543_08050, gcvT, gcvH), as in step 4 of module M00621.

Siroheme biosynthesis, glutamyl-tRNA => siroheme (module M00846, partly present):
1. L-Glutamyl-tRNA(Glu) <=> (S)-4-Amino-5-oxopentanoate. Reaction R04109 (AL543_20160), as in step 2 of module M00121.
2. (S)-4-Amino-5-oxopentanoate <=> 5-Aminolevulinate. Reaction R02272 (hemL), as in step 3 of module M00121.
3. 5-Aminolevulinate <=> Porphobilinogen. Reaction R00036 (AL543_08995), as in step 4 of module M00121.
4. Porphobilinogen <=> Hydroxymethylbilane. Reaction R00084 (AL543_08930), as in step 5 of module M00121.
5. Hydroxymethylbilane <=> Uroporphyrinogen III. Reaction R03165 (AL543_08935), as in step 6 of module M00121.
6. Uroporphyrinogen III <=> Precorrin 2. 2 S-Adenosyl-L-methionine + Uroporphyrinogen III <=> 2 S-Adenosyl-L-homocysteine + Precorrin 2 (R03194, EC 2.1.1.107). Catalysed by uroporphyrin-III C-methyltransferase: cobA (AL543_07670); uroporphyrin-III C-methyltransferase: AL543_08940.
7. Precorrin 2 <=> Sirohydrochlorin. Precorrin 2 + NAD+ <=> Sirohydrochlorin + NADH + H+ (R03947, EC 1.3.1.76). Catalysed by precorrin-2 dehydrogenase: AL543_16165.
8. Sirohydrochlorin <=> Siroheme. Reaction R02864. No gene is listed for this step.

Pantothenate biosynthesis, valine/L-aspartate => pantothenate (module M00119, partly present):
1. L-Valine <=> 3-Methyl-2-oxobutanoic acid. Reaction R01214 (AL543_09665), as in step 5 of module M00019.
2. 3-Methyl-2-oxobutanoic acid <=> 2-Dehydropantoate. 5,10-Methylenetetrahydrofolate + 3-Methyl-2-oxobutanoic acid + H2O <=> Tetrahydrofolate + 2-Dehydropantoate (R01226, EC 2.1.2.11). Catalysed by 3-methyl-2-oxobutanoate hydroxymethyltransferase: panB (AL543_12085).
3. 2-Dehydropantoate <=> (R)-Pantoate. (R)-Pantoate + NADP+ <=> 2-Dehydropantoate + NADPH + H+ (R02472, EC 1.1.1.169). Catalysed by 2-dehydropantoate 2-reductase: AL543_06360.
4. New starting compound: L-Aspartate <=> beta-Alanine. L-Aspartate <=> beta-Alanine + CO2 (R00489, EC 4.1.1.11). Catalysed by aspartate 1-decarboxylase: panP (AL543_15055).
5. (R)-Pantoate + beta-Alanine <=> Pantothenate. ATP + (R)-Pantoate + beta-Alanine <=> AMP + Diphosphate + Pantothenate (R02473, EC 6.3.2.1). Catalysed by pantoate--beta-alanine ligase: AL543_12080.

Pyrimidine deoxyribonucleotide biosynthesis, UDP => dTTP (module M00938, partly present):
1. UDP <=> dUDP. Reaction R02018 (AL543_15580, AL543_17115, AL543_15575, nrdF), as in step 7 of module M00053.
2. dUDP <=> dUTP. Reaction R02331 (AL543_12995), as in step 8 of module M00053.
3. dUTP <=> dUMP. Reaction R02100. No gene is listed for this step.
4. dUMP <=> dTMP. dUMP + 5,10-Methylenetetrahydrofolate <=> Dihydrofolate + dTMP (R02101, EC 2.1.1.45). Catalysed by thymidylate synthase: AL543_12500.
5. dTMP <=> dTDP. ATP + dTMP <=> ADP + dTDP (R02094, EC 2.7.4.9). Catalysed by dTMP kinase: AL543_19355.
6. dTDP <=> dTTP. ATP + dTDP <=> ADP + dTTP (R02093, EC 2.7.4.6). Catalysed by nucleoside-diphosphate kinase: AL543_12995.

Adenine ribonucleotide degradation, AMP => Urate (module M00958, partly present):
1. AMP <=> IMP. Reaction R00181. No gene is listed for this step.
2. IMP <=> Inosine. IMP + H2O <=> Inosine + Orthophosphate (R01126, EC 3.1.3.5). Catalysed by 5'-nucleotidase: AL543_04510; 5'/3'-nucleotidase: AL543_11770; 5'-nucleotidase / UDP-sugar diphosphatase: ushA (AL543_20130).
3. From the substrate of step 1: AMP <=> Adenosine. AMP + H2O <=> Adenosine + Orthophosphate (R00183, EC 3.1.3.5). Catalysed by 5'-nucleotidase: AL543_04510; 5'/3'-nucleotidase: AL543_11770; 5'-nucleotidase / UDP-sugar diphosphatase: ushA.
4. Adenosine <=> Inosine. Adenosine + H2O <=> Inosine + Ammonia (R01560, EC 3.5.4.4). Catalysed by adenosine deaminase: AL543_08595; purine-nucleoside/S-methyl-5'-thioadenosine phosphorylase / adenosine deaminase: AL543_12670.
5. Inosine <=> Hypoxanthine. Inosine + Orthophosphate <=> Hypoxanthine + alpha-D-Ribose 1-phosphate (R01863, EC 2.4.2.1). Catalysed by purine-nucleoside phosphorylase: deoD (AL543_01545), deoD (AL543_06555); purine-nucleoside/S-methyl-5'-thioadenosine phosphorylase / adenosine deaminase: AL543_12670; purine/pyrimidine-nucleoside phosphorylase: AL543_00750.
6. Hypoxanthine <=> Xanthine. Reaction R01768 or R01769. No gene is listed for this step.
7. Xanthine <=> Urate. Reaction R02103 or R02107. No gene is listed for this step.

Isoleucine biosynthesis, pyruvate => 2-oxobutanoate (module M00535, partly present):
1. Pyruvate <=> (R)-2-Methylmalate. Reaction R07399. No gene is listed for this step.
2. (R)-2-Methylmalate <=> 2-Methylmaleate. (R)-2-Methylmalate <=> 2-Methylmaleate + H2O (R03896, EC 4.2.1.35). Catalysed by 3-isopropylmalate/(R)-2-methylmalate dehydratase large subunit: leuC; 3-isopropylmalate/(R)-2-methylmalate dehydratase small subunit: leuD.
3. 2-Methylmaleate <=> D-erythro-3-Methylmalate. 2-Methylmaleate + H2O <=> D-erythro-3-Methylmalate (R03898, EC 4.2.1.35). Catalysed by 3-isopropylmalate/(R)-2-methylmalate dehydratase large subunit: leuC; 3-isopropylmalate/(R)-2-methylmalate dehydratase small subunit: leuD.
4. D-erythro-3-Methylmalate <=> 2-Oxobutanoate. 2-Oxobutanoate + CO2 + NADH + H+ <=> D-erythro-3-Methylmalate + NAD+ (R00994, EC 1.1.1.85). Catalysed by 3-isopropylmalate dehydrogenase: leuB.

Dissimilatory nitrate reduction, nitrate => ammonia (module M00530, partly present):
1. Nitrate <=> Nitrite. Nitrite + Acceptor + H2O <=> Nitrate + Reduced acceptor (R00798, EC 1.7.99.-). Catalysed by nitrate reductase (cytochrome): AL543_03770; nitrate reductase (cytochrome), electron transfer subunit: AL543_03765. Alternatively: 2 Ferrocytochrome + Nitrate <=> 2 Ferricytochrome + Nitrite + H2O (R03071, EC 1.9.6.1). Catalysed by nitrate reductase (cytochrome): AL543_03770.
2. Nitrite <=> Ammonia. Ammonia + 2 H2O + 6 Ferricytochrome c <=> Nitrite + 6 Ferrocytochrome c + 6 H+ (R05712, EC 1.7.2.2). Catalysed by nitrite reductase (cytochrome c-552): nrfA (AL543_15600).

Cysteine biosynthesis, methionine => cysteine (module M00609, partly present):
1. L-Methionine <=> S-Adenosyl-L-methionine. Orthophosphate + Diphosphate + S-Adenosyl-L-methionine <=> ATP + L-Methionine + H2O (R00177, EC 2.5.1.6). Catalysed by S-adenosylmethionine synthetase: metK (AL543_11600).
2. S-Adenosyl-L-methionine <=> S-Adenosyl-L-homocysteine. Reaction R10404. No gene is listed for this step.
3. S-Adenosyl-L-homocysteine <=> S-Ribosyl-L-homocysteine. S-Adenosyl-L-homocysteine + H2O <=> S-Ribosyl-L-homocysteine + Adenine (R00194, EC 3.2.2.9). Catalysed by adenosylhomocysteine nucleosidase: AL543_06700.
4. S-Ribosyl-L-homocysteine <=> L-Homocysteine. S-Ribosyl-L-homocysteine <=> (S)-4,5-Dihydroxypentane-2,3-dione + L-Homocysteine (R01291, EC 4.4.1.21). Catalysed by S-ribosylhomocysteine lyase: AL543_11925.
5. L-Homocysteine <=> L-Cystathionine. Reaction R10305. No gene is listed for this step.
6. L-Cystathionine <=> L-Cysteine. Reaction R01001. No gene is listed for this step.

Arginine succinyltransferase pathway, arginine => glutamate (module M00879, partly present):
1. L-Arginine <=> N2-Succinyl-L-arginine. Succinyl-CoA + L-Arginine <=> CoA + N2-Succinyl-L-arginine (R00832, EC 2.3.1.109). Catalysed by arginine N-succinyltransferase: astA (AL543_07945).
2. N2-Succinyl-L-arginine <=> N2-Succinyl-L-ornithine. Reaction R04189. No gene is listed for this step.
3. N2-Succinyl-L-ornithine <=> N-Succinyl-L-glutamate 5-semialdehyde. Reaction R04217. No gene is listed for this step.
4. N-Succinyl-L-glutamate 5-semialdehyde <=> N-Succinyl-L-glutamate. N-Succinyl-L-glutamate 5-semialdehyde + NAD+ + H2O <=> N-Succinyl-L-glutamate + NADH + H+ (R05049, EC 1.2.1.71). Catalysed by succinylglutamic semialdehyde dehydrogenase: astD (AL543_07940).
5. N-Succinyl-L-glutamate <=> L-Glutamate. N-Succinyl-L-glutamate + H2O <=> L-Glutamate + Succinate (R00411, EC 3.5.1.96). Catalysed by succinylglutamate desuccinylase: AL543_15520.

Thiamine salvage pathway, HMP/HET => TMP (module M00899, partly present):
1. 5-(2-Hydroxyethyl)-4-methylthiazole <=> 4-Methyl-5-(2-phosphooxyethyl)thiazole. Reaction R04448. No gene is listed for this step.
2. New starting compound: 4-Amino-5-hydroxymethyl-2-methylpyrimidine <=> 4-Amino-2-methyl-5-(phosphooxymethyl)pyrimidine. ATP + 4-Amino-5-hydroxymethyl-2-methylpyrimidine <=> ADP + 4-Amino-2-methyl-5-(phosphooxymethyl)pyrimidine (R03471, EC 2.7.1.49). Catalysed by hydroxymethylpyrimidine/phosphomethylpyrimidine kinase: thiD.
3. 4-Amino-2-methyl-5-(phosphooxymethyl)pyrimidine <=> 4-Amino-5-hydroxymethyl-2-methylpyrimidine diphosphate. Reaction R04509 (thiD), as in step 7 of module M00127.
4. 4-Amino-5-hydroxymethyl-2-methylpyrimidine diphosphate + 4-Methyl-5-(2-phosphooxyethyl)thiazole <=> Thiamin monophosphate. 4-Amino-5-hydroxymethyl-2-methylpyrimidine diphosphate + 4-Methyl-5-(2-phosphooxyethyl)thiazole <=> Diphosphate + Thiamin monophosphate (R03223, EC 2.5.1.3). Catalysed by thiamine-phosphate pyrophosphorylase: AL543_09265.

C10-C20 isoprenoid biosynthesis, bacteria (module M00364, partly present):
1. Dimethylallyl diphosphate + Isopentenyl diphosphate <=> Geranyl diphosphate. Dimethylallyl diphosphate + Isopentenyl diphosphate <=> Diphosphate + Geranyl diphosphate (R01658, EC 2.5.1.1). Catalysed by farnesyl diphosphate synthase: AL543_13570.
2. Geranyl diphosphate + Isopentenyl diphosphate <=> trans,trans-Farnesyl diphosphate. Geranyl diphosphate + Isopentenyl diphosphate <=> Diphosphate + trans,trans-Farnesyl diphosphate (R02003, EC 2.5.1.10). Catalysed by farnesyl diphosphate synthase: AL543_13570.
3. trans,trans-Farnesyl diphosphate + Isopentenyl diphosphate <=> Geranylgeranyl diphosphate. Reaction R02061. No gene is listed for this step.

Polyamine biosynthesis, arginine => agmatine => putrescine => spermidine (module M00133, partly present):
1. L-Arginine <=> Agmatine. L-Arginine <=> Agmatine + CO2 (R00566, EC 4.1.1.19). Catalysed by arginine decarboxylase: AL543_05810.
2. Agmatine <=> Putrescine. Agmatine + H2O <=> Putrescine + Urea (R01157, EC 3.5.3.11). Catalysed by agmatinase: speB (AL543_05805).
3. New starting compound: S-Adenosyl-L-methionine <=> S-Adenosylmethioninamine. Reaction R00178. No gene is listed for this step.
4. S-Adenosylmethioninamine + Putrescine <=> Spermidine. Reaction R01920. No gene is listed for this step.

Glycogen degradation, glycogen => glucose-6P (module M00855, partly present):
1. Starch <=> D-Glucose 1-phosphate. Starch + Orthophosphate <=> Amylose + D-Glucose 1-phosphate (R02111, EC 2.4.1.1). Catalysed by glycogen phosphorylase: AL543_01365; 4-alpha-glucanotransferase: AL543_01370.
2. D-Glucose 1-phosphate <=> D-Glucose 6-phosphate (R08639, EC 5.4.2.2). Catalysed by phosphoglucomutase: AL543_19785.

Guanine ribonucleotide degradation, GMP => Urate (module M00959, partly present):
1. GMP <=> Guanosine. GMP + H2O <=> Guanosine + Orthophosphate (R01227, EC 3.1.3.5). Catalysed by 5'-nucleotidase: AL543_04510; 5'/3'-nucleotidase: AL543_11770; 5'-nucleotidase / UDP-sugar diphosphatase: ushA.
2. Guanosine <=> Guanine. Guanosine + Orthophosphate <=> Guanine + alpha-D-Ribose 1-phosphate (R02147, EC 2.4.2.1). Catalysed by purine-nucleoside phosphorylase: deoD; purine-nucleoside/S-methyl-5'-thioadenosine phosphorylase / adenosine deaminase: AL543_12670; purine/pyrimidine-nucleoside phosphorylase: AL543_00750.
3. Guanine <=> Xanthine. Reaction R01676. No gene is listed for this step.
4. Xanthine <=> Urate. Reaction R02103 or R02107. No gene is listed for this step.

GDP-DDmanHep biosynthesis, sedoheptulose-7P => GDP-DDmanHep (module M01028, partly present):
1. Sedoheptulose 7-phosphate <=> D-glycero-alpha-D-manno-Heptose 7-phosphate (R09769, EC 5.3.1.28). Catalysed by D-sedoheptulose 7-phosphate isomerase: gmhA.
2. D-glycero-alpha-D-manno-Heptose 7-phosphate <=> D-glycero-alpha-D-manno-Heptose 1,7-bisphosphate. Reaction R09770. No gene is listed for this step.
3. D-glycero-alpha-D-manno-Heptose 1,7-bisphosphate <=> D-glycero-alpha-D-manno-Heptose 1-phosphate. D-glycero-alpha-D-manno-Heptose 1,7-bisphosphate + H2O <=> D-glycero-alpha-D-manno-Heptose 1-phosphate + Orthophosphate (R09771, EC 3.1.3.83). Catalysed by D-glycero-D-manno-heptose 1,7-bisphosphate phosphatase: AL543_13660.
4. D-glycero-alpha-D-manno-Heptose 1-phosphate <=> GDP-D-glycero-alpha-D-manno-heptose. Reaction R09772. No gene is listed for this step.

GDP-Man biosynthesis, Fru-6P => GDP-Man (module M01000, partly present):
1. D-Fructose 6-phosphate <=> D-Mannose 6-phosphate. D-Mannose 6-phosphate <=> D-Fructose 6-phosphate (R00772, EC 5.3.1.8). Catalysed by mannose-6-phosphate isomerase: manA (AL543_18265).
2. D-Mannose 6-phosphate <=> D-Mannose 1-phosphate (R01818, EC 5.4.2.8). Catalysed by phosphomannomutase: AL543_00890.
3. D-Mannose 1-phosphate <=> GDP-mannose. Reaction R00885. No gene is listed for this step.

Further reactions:
- 3-Hydroxypropionyl-CoA <=> Propenoyl-CoA. 3-Hydroxypropionyl-CoA <=> Propenoyl-CoA + H2O (R03045, EC 4.2.1.17). Catalysed by 3-hydroxyacyl-CoA dehydrogenase / enoyl-CoA hydratase / 3-hydroxybutyryl-CoA epimerase: AL543_14355; 3-hydroxyacyl-CoA dehydrogenase / enoyl-CoA hydratase / 3-hydroxybutyryl-CoA epimerase / enoyl-CoA isomerase: fadB.
- Propenoyl-CoA <=> Propanoyl-CoA. Propanoyl-CoA + NADP+ <=> Propenoyl-CoA + NADPH + H+ (R00919, EC 1.3.1.-). Catalysed by acrylyl-CoA reductase (NADPH): AL543_09650.
- Acetaldehyde <=> Acetyl-CoA. Acetaldehyde + CoA + NAD+ <=> Acetyl-CoA + NADH + H+ (R00228, EC 1.2.1.10). Catalysed by acetaldehyde dehydrogenase / alcohol dehydrogenase: AL543_19445.
- 3-Oxo-OPC8-CoA <=> OPC6-CoA. OPC6-CoA + Acetyl-CoA <=> CoA + 3-Oxo-OPC8-CoA (R07891, EC 2.3.1.16). Catalysed by acetyl-CoA acyltransferase: fadA, fadI.
- 3-Oxo-OPC6-CoA <=> OPC4-CoA. OPC4-CoA + Acetyl-CoA <=> CoA + 3-Oxo-OPC6-CoA (R07895, EC 2.3.1.16). Catalysed by acetyl-CoA acyltransferase: fadA, fadI.
- 3-Oxo-OPC4-CoA <=> (+)-7-Isojasmonic acid CoA. (+)-7-Isojasmonic acid CoA + Acetyl-CoA <=> CoA + 3-Oxo-OPC4-CoA (R07899, EC 2.3.1.16). Catalysed by acetyl-CoA acyltransferase: fadA, fadI.
- Acetoacetyl-CoA <=> (R)-3-Hydroxybutanoyl-CoA. (R)-3-Hydroxybutanoyl-CoA + NADP+ <=> Acetoacetyl-CoA + NADPH + H+ (R01977, EC 1.1.1.36). Catalysed by acetoacetyl-CoA reductase: AL543_03620.
- 2-Oxoglutarate <=> L-Glutamate. L-Glutamate + NADP+ + H2O <=> 2-Oxoglutarate + Ammonia + NADPH + H+ (R00248, EC 1.4.1.13, 1.4.1.4). Catalysed by glutamate dehydrogenase (NADP+): AL543_17665; glutamate synthase (NADPH) large chain: AL543_06675, AL543_06685; glutamate synthase (NADPH) small chain: gltD (AL543_06680), AL543_06690.
- 5'-Methylthioadenosine <=> 5-Methylthio-D-ribose. 5'-Methylthioadenosine + H2O <=> Adenine + 5-Methylthio-D-ribose (R01401, EC 3.2.2.9). Catalysed by adenosylhomocysteine nucleosidase: AL543_06700.
- 5'-Methylthioadenosine <=> S-Methyl-5-thio-D-ribose 1-phosphate. 5'-Methylthioadenosine + Orthophosphate <=> Adenine + S-Methyl-5-thio-D-ribose 1-phosphate (R01402, EC 2.4.2.28). Catalysed by purine-nucleoside/S-methyl-5'-thioadenosine phosphorylase / adenosine deaminase: AL543_12670.
- 4-Methylthio-2-oxobutanoic acid <=> L-Methionine. 4-Methylthio-2-oxobutanoic acid + L-Glutamate <=> L-Methionine + 2-Oxoglutarate (R07396, EC 2.6.1.57). Catalysed by aromatic-amino-acid transaminase: AL543_15815.
- (S)-3-Hydroxy-3-methylglutaryl-CoA <=> (R)-Mevalonate. (R)-Mevalonate + CoA + 2 NADP+ <=> (S)-3-Hydroxy-3-methylglutaryl-CoA + 2 NADPH + 2 H+ (R02082, EC 1.1.1.34). Catalysed by hydroxymethylglutaryl-CoA reductase (NADPH): AL543_03440.
- trans-Anhydromevalonate 5-phosphate <=> Isopentenyl phosphate. trans-Anhydromevalonate 5-phosphate <=> Isopentenyl phosphate + CO2 (R12895, EC 4.1.1.126). Catalysed by flavin prenyltransferase: AL543_07570.
- (5S,6S)-6-Amino-5-hydroxycyclohexa-1,3-diene-1-carboxylate <=> (1R,6S)-6-Amino-5-oxocyclohex-2-ene-1-carboxylate (R09707, EC 5.3.3.17). Catalysed by trans-2,3-dihydro-3-hydroxyanthranilate isomerase: AL543_04925.
- 5-Oxopentanoate <=> Glutarate. 5-Oxopentanoate + NAD+ + H2O <=> Glutarate + NADH + H+ (R02401, EC 1.2.1.20). Catalysed by succinate-semialdehyde dehydrogenase / glutarate-semialdehyde dehydrogenase: AL543_16460, gabD (AL543_18005).
- (S)-2-Hydroxyglutarate <=> 2-Oxoglutarate. (S)-2-Hydroxyglutarate + Quinone <=> 2-Oxoglutarate + Hydroquinone (R12217, EC 1.1.5.13). Catalysed by (S)-2-hydroxyglutarate dehydrogenase: AL543_02270.
- L-Lysine <=> D-Lysine (R00460, EC 5.1.1.10). Catalysed by amino-acid racemase: alr (AL543_15915).
- (R)-2-Hydroxyglutarate <=> 2-Oxoglutarate (R13036, EC 1.1.-.-). Catalysed by (R)-2-hydroxyglutarate dehydrogenase: AL543_15295.
- Uridine <=> alpha-D-Ribose 1-phosphate. Uridine + Orthophosphate <=> Uracil + alpha-D-Ribose 1-phosphate (R01876, EC 2.4.2.2, 2.4.2.3). Catalysed by uridine phosphorylase: AL543_02215, AL543_14290; purine/pyrimidine-nucleoside phosphorylase: AL543_00750.
- D-Ribulose 1-phosphate <=> Glycerone phosphate. D-Ribulose 1-phosphate <=> Glycerone phosphate + Glycolaldehyde (R12696, EC 4.1.2.17). Catalysed by L-fuculose-phosphate aldolase: fucA (AL543_02965).
- UDP-glucose <=> UDP-glucuronate. UDP-glucose + H2O + 2 NAD+ <=> UDP-glucuronate + 2 NADH + 2 H+ (R00286, EC 1.1.1.22). Catalysed by UDPglucose 6-dehydrogenase: AL543_03140.
- 5-Carboxy-2-pentenoyl-CoA <=> (3S)-3-Hydroxyadipyl-CoA. 5-Carboxy-2-pentenoyl-CoA + H2O <=> (3S)-3-Hydroxyadipyl-CoA (R06942, EC 4.2.1.17). Catalysed by 3-hydroxyacyl-CoA dehydrogenase / enoyl-CoA hydratase / 3-hydroxybutyryl-CoA epimerase: AL543_14355; 3-hydroxyacyl-CoA dehydrogenase / enoyl-CoA hydratase / 3-hydroxybutyryl-CoA epimerase / enoyl-CoA isomerase: fadB.
- (3S)-3-Hydroxyadipyl-CoA <=> 3-Oxoadipyl-CoA. (3S)-3-Hydroxyadipyl-CoA + NAD+ <=> 3-Oxoadipyl-CoA + NADH + H+ (R06941, EC 1.1.1.35). Catalysed by 3-hydroxyacyl-CoA dehydrogenase / enoyl-CoA hydratase / 3-hydroxybutyryl-CoA epimerase: AL543_14355; 3-hydroxyacyl-CoA dehydrogenase / enoyl-CoA hydratase / 3-hydroxybutyryl-CoA epimerase / enoyl-CoA isomerase: fadB.
- 3-Oxoadipyl-CoA <=> Succinyl-CoA. Succinyl-CoA + Acetyl-CoA <=> CoA + 3-Oxoadipyl-CoA (R00829, EC 2.3.1.16). Catalysed by acetyl-CoA acyltransferase: fadA, fadI.
- Coproporphyrin III <=> Fe-coproporphyrin III. Fe-coproporphyrin III + 2 H+ <=> Coproporphyrin III + Fe2+ (R11329, EC 4.99.1.9). Catalysed by protoporphyrin/coproporphyrin ferrochelatase: AL543_14070.
- L-Leucine <=> 4-Methyl-2-oxopentanoate. L-Leucine + 2-Oxoglutarate <=> 4-Methyl-2-oxopentanoate + L-Glutamate (R01090, EC 2.6.1.42). Catalysed by branched-chain amino acid aminotransferase: AL543_09665.
- Oxaloacetate <=> L-Aspartate. L-Aspartate + 2-Oxoglutarate <=> Oxaloacetate + L-Glutamate (R00355, EC 2.6.1.1). Catalysed by aspartate aminotransferase: AL543_04725.
- Pyruvate <=> L-Alanine. L-Alanine + 2-Oxoglutarate <=> Pyruvate + L-Glutamate (R00258, EC 2.6.1.2). Catalysed by alanine-synthesizing transaminase: AL543_19155.
- N-Acetyl-L-citrulline <=> L-Citrulline. N-Acetyl-L-citrulline + H2O <=> Acetate + L-Citrulline (R09107, EC 3.5.1.16). Catalysed by acetylornithine deacetylase: AL543_08080.
- Anthraniloyl-CoA <=> 2-Methylquinolin-4-ol. Anthraniloyl-CoA + 2 Malonyl-CoA <=> 2-Methylquinolin-4-ol + 3 CO2 + 3 CoA (R12049, EC 2.3.1.-). Catalysed by acyl carrier protein: AL543_19375.
- Indoleglycerol phosphate <=> Indole. Indoleglycerol phosphate <=> Indole + D-Glyceraldehyde 3-phosphate (R02340, EC 4.2.1.20). Catalysed by tryptophan synthase alpha chain: AL543_15160; tryptophan synthase beta chain: trpB.
- Acetate <=> Acetyl-CoA. ATP + Acetate + CoA <=> AMP + Diphosphate + Acetyl-CoA (R00235, EC 6.2.1.1). Catalysed by acetyl-CoA synthetase: acs (AL543_10500).
- 5,10-Methylenetetrahydrofolate <=> 5-Methyltetrahydrofolate. 5-Methyltetrahydrofolate + NAD+ <=> 5,10-Methylenetetrahydrofolate + NADH + H+ (R07168, EC 1.5.1.54). Catalysed by methylenetetrahydrofolate reductase (NADH): metF (AL543_08265).
- L-Lysine <=> Cadaverine. L-Lysine <=> Cadaverine + CO2 (R00462, EC 4.1.1.18). Catalysed by lysine decarboxylase: AL543_10425.
- Thiamin monophosphate <=> Thiamine. Thiamin monophosphate + H2O <=> Thiamine + Orthophosphate (R02135, EC 3.1.3.100). Catalysed by ribosome biogenesis GTPase / thiamine phosphate phosphatase: AL543_10765.
- Isocitrate <=> Glyoxylate. Isocitrate <=> Succinate + Glyoxylate (R00479, EC 4.1.3.1). Catalysed by isocitrate/methylisocitrate lyase: AL543_12900.
- Maleic acid <=> Fumarate (R01087, EC 5.2.1.1). Catalysed by maleate isomerase: AL543_14585.
- Starch <=> Maltodextrin. Starch + n H2O <=> (n+1) Maltodextrin (R11261, EC 3.2.1.68). Catalysed by isoamylase: glgX (AL543_01885).
- L-Threonine <=> 2-Oxobutanoate. L-Threonine <=> 2-Oxobutanoate + Ammonia (R00996, EC 4.3.1.19). Catalysed by threonine dehydratase: ilvA (AL543_09655).
- (Gal)1 (GlcNAc)2 (S)1 <=> (Gal)1 (GlcNAc)1 (S)1. G13074 + H2O <=> G01391 + N-Acetyl-D-glucosamine (R07809, EC 3.2.1.52). Catalysed by hexosaminidase: AL543_03615, AL543_11315, AL543_12175, AL543_20420.
- (Gal)1 (GlcNAc)2 (S)2 <=> (Gal)1 (GlcNAc)1 (S)1. G13073 + H2O <=> G01391 + N-Acetyl-D-glucosamine 6-sulfate (R07810, EC 3.2.1.52). Catalysed by hexosaminidase: AL543_03615, AL543_11315, AL543_12175, AL543_20420.
- 7,8-Dihydroneopterin 3'-triphosphate <=> 6-Pyruvoyltetrahydropterin. 7,8-Dihydroneopterin 3'-triphosphate <=> 6-Pyruvoyltetrahydropterin + Triphosphate (R04286, EC 4.2.3.12). Catalysed by 6-pyruvoyltetrahydropterin/6-carboxytetrahydropterin synthase: queD.
- L-Serine <=> O-Acetyl-L-serine. L-Serine + Acetyl-CoA <=> O-Acetyl-L-serine + CoA (R00586, EC 2.3.1.30). Catalysed by serine O-acetyltransferase: AL543_08095, AL543_13765.
- N-Acetyl-D-mannosamine <=> N-Acetyl-D-mannosamine 6-phosphate. ATP + N-Acetyl-D-mannosamine <=> ADP + N-Acetyl-D-mannosamine 6-phosphate (R02705, EC 2.7.1.60). Catalysed by N-acylmannosamine kinase: AL543_04620.
- Ammonia <=> L-Glutamine. ATP + L-Glutamate + Ammonia <=> ADP + Orthophosphate + L-Glutamine (R00253, EC 6.3.1.2). Catalysed by glutamine synthetase: glnA (AL543_08570).
- (2R)-3-Sulfolactate <=> 3-Sulfopyruvate. (2R)-3-Sulfolactate + NAD+ <=> 3-Sulfopyruvate + NADH + H+ (R07136, EC 1.1.1.37). Catalysed by malate dehydrogenase: AL543_11355.
- O-Phospho-L-homoserine <=> L-Threonine. O-Phospho-L-homoserine + H2O <=> L-Threonine + Orthophosphate (R01466, EC 4.2.3.1). Catalysed by threonine synthase: AL543_06625.
- Reduced FMN <=> FMN. Reduced FMN + NAD+ <=> FMN + NADH + H+ (R05705, EC 1.5.1.36, 1.5.1.41). Catalysed by flavin reductase (NADH): hpaC (AL543_16395); NAD(P)H-flavin reductase: AL543_10575.
- D-Galacturonate <=> D-Tagaturonate (R01983, EC 5.3.1.12). Catalysed by glucuronate isomerase: AL543_01785.
- 1-Dephospho-KDO2-lipid A <=> 1-PEtN-KDO2-lipid A. Phosphatidylethanolamine + 1-Dephospho-KDO2-lipid A <=> Diacylglycerol + 1-PEtN-KDO2-lipid A (R12202, EC 2.7.8.43). Catalysed by lipid A ethanolaminephosphotransferase: AL543_01250.
- 4'-Dephosphorylated 1-PEtN-KDO-lipid A <=> H. pylori KDO-lipid A. 4'-Dephosphorylated 1-PEtN-KDO-lipid A + H2O <=> H. pylori KDO-lipid A + (R)-3-(Tetradecanoyloxy)hexadecanoic acid (R12204, EC 3.1.1.-). Catalysed by lipid A 3-O-deacylase: AL543_18460.
- L-Serine <=> Pyruvate. L-Serine <=> Pyruvate + Ammonia (R00220, EC 4.3.1.17, 4.3.1.19). Catalysed by L-serine dehydratase: AL543_03795, AL543_15850; threonine dehydratase: ilvA.
- 8-Amino-7-(carboxyamino)nonanoate <=> Dethiobiotin. 8-Amino-7-(carboxyamino)nonanoate + ATP <=> Dethiobiotin + ADP + Orthophosphate (R12934, EC 6.3.3.3). Catalysed by dethiobiotin synthetase: bioD.
- dTDP-glucose <=> dTDP-4-oxo-6-deoxy-D-glucose. dTDP-glucose <=> dTDP-4-oxo-6-deoxy-D-glucose + H2O (R06513, EC 4.2.1.46). Catalysed by dTDP-glucose 4,6-dehydratase: rfbB (AL543_10310).
- Decaprenol phosphate + UDP-N-acetyl-D-glucosamine <=> GlcNAc-pyrophosphoryldecaprenol. UDP-N-acetyl-D-glucosamine + Decaprenol phosphate <=> UMP + GlcNAc-pyrophosphoryldecaprenol (R12075, EC 2.7.8.35). Catalysed by UDP-GlcNAc:undecaprenyl-phosphate/decaprenyl-phosphate GlcNAc-1-phosphate transferase: AL543_10355.
- S-Adenosyl-L-methionine <=> S-Adenosyl-L-homocysteine. S-Adenosyl-L-methionine + DNA cytosine <=> S-Adenosyl-L-homocysteine + 5-Methylcytosine in DNA (R04858, EC 2.1.1.37). Catalysed by DNA (cytosine-5)-methyltransferase 1: AL543_00220.
- 1D-myo-Inositol 3-phosphate <=> myo-Inositol. 1D-myo-Inositol 3-phosphate + H2O <=> myo-Inositol + Orthophosphate (R01187, EC 3.1.3.25). Catalysed by myo-inositol-1(or 4)-monophosphatase: AL543_12940.
- 6-Phospho-D-gluconate <=> 2-Dehydro-3-deoxy-6-phospho-D-gluconate. 6-Phospho-D-gluconate <=> 2-Dehydro-3-deoxy-6-phospho-D-gluconate + H2O (R02036, EC 4.2.1.12). Catalysed by phosphogluconate dehydratase: AL543_10460.
- (S)-Malate <=> Pyruvate + CO2. (S)-Malate + NADP+ <=> Pyruvate + CO2 + NADPH + H+ (R00216, EC 1.1.1.40). Catalysed by malate dehydrogenase (oxaloacetate-decarboxylating)(NADP+): AL543_08245.
- sn-Glycerol 3-phosphate <=> 1-Acyl-sn-glycerol 3-phosphate. sn-Glycerol 3-phosphate + Acyl-CoA <=> 1-Acyl-sn-glycerol 3-phosphate + CoA (R00851, EC 2.3.1.15). Catalysed by glycerol-3-phosphate O-acyltransferase: AL543_09040.
- 1-Acyl-sn-glycerol 3-phosphate <=> Phosphatidate. Phosphatidate + CoA <=> 1-Acyl-sn-glycerol 3-phosphate + Acyl-CoA (R02241, EC 2.3.1.51). Catalysed by 1-acyl-sn-glycerol-3-phosphate acyltransferase: AL543_07440.
- (S)-1-Pyrroline-5-carboxylate <=> L-Proline. L-Proline + NAD+ <=> (S)-1-Pyrroline-5-carboxylate + NADH + H+ (R01248, EC 1.5.1.2). Catalysed by pyrroline-5-carboxylate reductase: AL543_11540.
